CoA synthesis in Mus musculus
Subsystem of Mus musculus (SchroederLabWSU/ecMMU1868-TPS), a genome-scale metabolic model of Mus musculus. It holds 26 reactions and 10 genes.

1. ATP:pantetheine 4'-phosphotransferase, EC 2.7.1.33, 2.7.1.34
   Adenosine Triphosphate + 6.32062 prot_Q3UWJ1 + Pantetheine => Adenosine Diphosphate + Proton + Pantetheine 4-Phosphate  (cytoplasm)
   Genes: Pank3
   Rhea 22472, 22473; KEGG R02971; MetaNetX MNXR95885

2. Pyrophasphatase (dephospho-CoA) (reversible), EC 3.6.1.9
   Adenosine Monophosphate + 2 Proton + Pantetheine 4-Phosphate + 0.0103326 prot_A0A1W2P6R0 => Dephospho Coenzyme A + Water  (cytoplasm)
   Genes: Enpp3
   KEGG R03036; MetaNetX MNXR97763

3. Dephospho-CoA kinase, EC 2.7.1.24
   Adenosine Triphosphate + Dephospho Coenzyme A + 3.5501 prot_Q9DBL7 => Adenosine Diphosphate + Coenzyme A + Proton  (cytoplasm)
   Genes: Coasy
   Rhea 18245, 18246; KEGG R00130; MetaNetX MNXR97762

4. Pyrophasphatase (dephospho-CoA), EC 3.6.1.9
   Dephospho Coenzyme A + Water + 0.0066143 prot_A0A1W2P6R0 => Adenosine Monophosphate + 2 Proton + Pantetheine 4-Phosphate  (cytoplasm)
   Genes: Enpp3
   KEGG R03036; MetaNetX MNXR97763

5. Pyrophasphatase (dephospho-CoA) (reversible), EC 3.6.1.9
   Adenosine Monophosphate + 2 Proton + Pantetheine 4-Phosphate + 2106.31 prot_A0A0R4J1Q7 => Dephospho Coenzyme A + Water  (cytoplasm)
   Genes: Enpp1
   KEGG R03036; MetaNetX MNXR97763

6. Pyrophasphatase (dephospho-CoA), EC 3.6.1.9
   Dephospho Coenzyme A + Water + 2106.31 prot_A0A0R4J1Q7 => Adenosine Monophosphate + 2 Proton + Pantetheine 4-Phosphate  (cytoplasm)
   Genes: Enpp1
   KEGG R03036; MetaNetX MNXR97763

7. Pantetheine-phosphate adenylyltransferase, EC 2.7.7.3
   Adenosine Triphosphate + Proton + Pantetheine 4-Phosphate + 3.5501 prot_Q9DBL7 => Dephospho Coenzyme A + Diphosphate  (cytoplasm)
   Genes: Coasy
   Rhea 19801, 19802; KEGG R03035; MetaNetX MNXR95892

8. ATP:pantetheine 4'-phosphotransferase, EC 2.7.1.33, 2.7.1.34
   Adenosine Triphosphate + 0.220412 prot_V9GX56 + Pantetheine => Adenosine Diphosphate + Proton + Pantetheine 4-Phosphate  (cytoplasm)
   Genes: Pank2
   Rhea 22472, 22473; KEGG R02971; MetaNetX MNXR95885

9. ATP:pantetheine 4'-phosphotransferase, EC 2.7.1.33, 2.7.1.34
   Adenosine Triphosphate + 0.0339941 prot_A0A494B9A0 + Pantetheine => Adenosine Diphosphate + Proton + Pantetheine 4-Phosphate  (cytoplasm)
   Genes: Pank1
   Rhea 22472, 22473; KEGG R02971; MetaNetX MNXR95885

10. ATP:pantetheine 4'-phosphotransferase, EC 2.7.1.33, 2.7.1.34
   Adenosine Triphosphate + 3.64177 prot_F7B6K4 + Pantetheine => Adenosine Diphosphate + Proton + Pantetheine 4-Phosphate  (cytoplasm)
   Genes: Pank4
   Rhea 22472, 22473; KEGG R02971; MetaNetX MNXR95885

11. Pyrophasphatase (dephospho-CoA, extracellular), EC 3.6.1.9
   Dephospho Coenzyme A [extracellular] + Water [extracellular] + 0.912804 prot_standard [cytoplasm] => Adenosine Monophosphate [extracellular] + 2 Proton [extracellular] + Pantetheine 4-Phosphate [extracellular]
   KEGG R03036; MetaNetX MNXR97763

12. Phosphatase, Extracellular, EC 3.1.3.-
   Water [extracellular] + Pantetheine 4-Phosphate [extracellular] + 0.912804 prot_standard [cytoplasm] => Orthophosphate [extracellular] + Pantetheine [extracellular]
   KEGG R10748; MetaNetX MNXR102343

13. Pantothenate kinase, EC 2.7.1.33
   Adenosine Triphosphate + (R)-Pantothenate + 6.32062 prot_Q3UWJ1 => D-4-Phosphopantothenate + Adenosine Diphosphate + Proton  (cytoplasm)
   Genes: Pank3
   Rhea 16373, 16374; KEGG R03018; MetaNetX MNXR103050

14. Phosphopantothenate-cysteine ligase, EC 6.3.2.5
   D-4-Phosphopantothenate + Cytidine-5'-Triphosphate + L-Cysteine + 3.23697 prot_Q8VDG5 => N-((R)-4-Phosphopantothenoyl)-L-Cysteine + Cytidine 5'-Monophosphate + Proton + Diphosphate  (cytoplasm)
   Genes: Ppcs
   Rhea 19397, 19398; KEGG R04231; MetaNetX MNXR103119

15. Phosphopantothenoylcysteine decarboxylase, EC 4.1.1.36
   N-((R)-4-Phosphopantothenoyl)-L-Cysteine + Proton + 22.677 prot_A0A1L1SQ26 => Carbon Dioxide + Pantetheine 4-Phosphate  (cytoplasm)
   Genes: Ppcdc
   Rhea 16793, 16794; KEGG R03269; MetaNetX MNXR103098

16. 4'-Phosphopantothenate:L-cysteine ligase, EC 6.3.2.5
   D-4-Phosphopantothenate + Adenosine Triphosphate + L-Cysteine + 3.23697 prot_Q8VDG5 => N-((R)-4-Phosphopantothenoyl)-L-Cysteine + Adenosine Monophosphate + Proton + Diphosphate  (cytoplasm)
   Genes: Ppcs
   Rhea 25156, 25157; KEGG R04230; MetaNetX MNXR103120

17. Pantothenate kinase, EC 2.7.1.33
   Adenosine Triphosphate + (R)-Pantothenate + 0.303141 prot_V9GX56 => D-4-Phosphopantothenate + Adenosine Diphosphate + Proton  (cytoplasm)
   Genes: Pank2
   Rhea 16373, 16374; KEGG R03018; MetaNetX MNXR103050

18. Pantothenate kinase, EC 2.7.1.33
   Adenosine Triphosphate + (R)-Pantothenate + 0.0632518 prot_A0A494B9A0 => D-4-Phosphopantothenate + Adenosine Diphosphate + Proton  (cytoplasm)
   Genes: Pank1
   Rhea 16373, 16374; KEGG R03018; MetaNetX MNXR103050

19. Pantothenate kinase, EC 2.7.1.33
   Adenosine Triphosphate + (R)-Pantothenate + 2.30762 prot_F7B6K4 => D-4-Phosphopantothenate + Adenosine Diphosphate + Proton  (cytoplasm)
   Genes: Pank4
   Rhea 16373, 16374; KEGG R03018; MetaNetX MNXR103050

20. ATP:pantothenate 4-phosphotransferase Pantothenate and CoA biosynthesis EC:2.7.1.33, EC 2.7.1.34
   Adenosine Triphosphate [mitochondrion] + 6.32062 prot_Q3UWJ1 [cytoplasm] + Pantetheine [mitochondrion] => Adenosine Diphosphate [mitochondrion] + Proton [mitochondrion] + Pantetheine 4-Phosphate [mitochondrion]
   Genes: Pank3
   Rhea 22472, 22473; KEGG R02971; MetaNetX MNXR95885

21. Panthetheine phosphate adenylyltransferase, EC 2.7.7.3
   Adenosine Triphosphate [mitochondrion] + Proton [mitochondrion] + Pantetheine 4-Phosphate [mitochondrion] + 3.5501 prot_Q9DBL7 [cytoplasm] => Dephospho Coenzyme A [mitochondrion] + Diphosphate [mitochondrion]
   Genes: Coasy
   Rhea 19801, 19802; KEGG R03035; MetaNetX MNXR95892

22. Dephospho CoA kinase  mitochondrial, EC 2.7.1.24
   Adenosine Triphosphate [mitochondrion] + Dephospho Coenzyme A [mitochondrion] + 3.5501 prot_Q9DBL7 [cytoplasm] => Adenosine Diphosphate [mitochondrion] + Coenzyme A [mitochondrion] + Proton [mitochondrion]
   Genes: Coasy
   Rhea 18245, 18246; KEGG R00130; MetaNetX MNXR97762

23. ATP:pantothenate 4-phosphotransferase Pantothenate and CoA biosynthesis EC:2.7.1.33, EC 2.7.1.34
   Adenosine Triphosphate [mitochondrion] + 0.220412 prot_V9GX56 [cytoplasm] + Pantetheine [mitochondrion] => Adenosine Diphosphate [mitochondrion] + Proton [mitochondrion] + Pantetheine 4-Phosphate [mitochondrion]
   Genes: Pank2
   Rhea 22472, 22473; KEGG R02971; MetaNetX MNXR95885

24. ATP:pantothenate 4-phosphotransferase Pantothenate and CoA biosynthesis EC:2.7.1.33, EC 2.7.1.34
   Adenosine Triphosphate [mitochondrion] + 0.0339941 prot_A0A494B9A0 [cytoplasm] + Pantetheine [mitochondrion] => Adenosine Diphosphate [mitochondrion] + Proton [mitochondrion] + Pantetheine 4-Phosphate [mitochondrion]
   Genes: Pank1
   Rhea 22472, 22473; KEGG R02971; MetaNetX MNXR95885

25. ATP:pantothenate 4-phosphotransferase Pantothenate and CoA biosynthesis EC:2.7.1.33, EC 2.7.1.34
   Adenosine Triphosphate [mitochondrion] + 3.64177 prot_F7B6K4 [cytoplasm] + Pantetheine [mitochondrion] => Adenosine Diphosphate [mitochondrion] + Proton [mitochondrion] + Pantetheine 4-Phosphate [mitochondrion]
   Genes: Pank4
   Rhea 22472, 22473; KEGG R02971; MetaNetX MNXR95885

26. 3-hydroxyisobutyryl-Coenzyme A hydrolase (mitochondrial), EC 3.1.2.4
   3-Hydroxypropanoyl Coenzyme A [mitochondrion] + Water [mitochondrion] + 0.0361257 prot_E0CX19 [cytoplasm] => 3-Hydroxypropionate [mitochondrion] + Coenzyme A [mitochondrion] + Proton [mitochondrion]
   Genes: Hibch
   KEGG R03158; MetaNetX MNXR94900

Genes: Pank3, Pank2, Pank1, Pank4, Coasy, Enpp3, Enpp1, Ppcdc, Ppcs, Hibch